hypotaurine degradation in Limosilactobacillus reuteri
Subsystem of I49 (AGStecher/OMM12-Resource), a genome-scale metabolic model of Limosilactobacillus reuteri. It holds 23 reactions and 1 gene.

1. 2,5-dioxopentanoate:NADP+ 5-oxidoreductase (rxn00196_c0), EC 1.2.1.26
   H2O + NADP + 2,5-Dioxopentanoate ⇌ 2 H+ + 2-Oxoglutarate + NADPH  (cytosol)
   Genes: QQR15551_1

2. Acetaldehyde:NAD+ oxidoreductase (rxn00506_c0), EC 1.2.1.3, 1.1.1.70
   H2O + NAD + Acetaldehyde → 2 H+ + NADH + Acetate  (cytosol)
   Genes: QQR15551_1

3. 3-aminopropanal:NAD+ oxidoreductase (rxn00653_c0), EC 1.2.1.3, 1.1.1.70
   2 H+ + NADH + beta-Alanine ⇌ H2O + NAD + 3-Aminopropanal  (cytosol)
   Genes: QQR15551_1

4. D-Glyceraldehyde:NAD+ oxidoreductase (rxn01286_c0), EC 1.2.1.3, 1.1.1.70
   H2O + NAD + D-Glyceraldehyde → 2 H+ + NADH + Glycerate  (cytosol)
   Genes: QQR15551_1

5. 4-Aminobutyraldehyde:NAD+ oxidoreductase (rxn01459_c0), EC 1.2.1.3, 1.1.1.70
   H2O + NADP + 4-Aminobutanal → 2 H+ + NADPH + GABA  (cytosol)
   Genes: QQR15551_1

6. 4-aminobutanal:NAD+ 1-oxidoreductase (rxn01851_c0), EC 1.2.1.3, 1.1.1.70
   H2O + NAD + 4-Aminobutanal → 2 H+ + NADH + GABA  (cytosol)
   Genes: QQR15551_1

7. Indole-3-acetaldehyde:NAD+ oxidoreductase (rxn01937_c0), EC 1.2.1.3, 1.1.1.70
   H2O + NAD + Indoleacetaldehyde ⇌ 2 H+ + NADH + Indoleacetate  (cytosol)
   Genes: QQR15551_1

8. 2-Propyn-1-al:NAD+ oxidoreductase (rxn02106_c0), EC 1.2.1.3, 1.1.1.70
   H2O + NAD + 2-Propyn-1-al ⇌ 2 H+ + NADH + Propynoate  (cytosol)
   Genes: QQR15551_1

9. D-Glucuronolactone:NAD+ oxidoreductase (rxn02122_c0), EC 1.2.1.3, 1.1.1.70
   2 H2O + NAD + Glucurone → 3 H+ + NADH + D-Glucarate  (cytosol)
   Genes: QQR15551_1

10. 4-Trimethylammoniobutanal:NAD+ 1-oxidoreductase (rxn02350_c0), EC 1.2.1.3, 1.1.1.70
   H2O + NAD + 4-Trimethylammoniobutanal ⇌ 2 H+ + NADH + gamma-butyrobetaine  (cytosol)
   Genes: QQR15551_1

11. 3,4-Dihydroxyphenylacetaldehyde:NAD+ oxidoreductase (rxn02364_c0), EC 1.2.1.3, 1.1.1.70
   H2O + NAD + Protocatechuatealdehyde ⇌ 2 H+ + NADH + Homoprotocatechuate  (cytosol)
   Genes: QQR15551_1

12. (S)-Methylmalonate semialdehyde:NAD+ oxidoreductase (rxn02729_c0), EC 1.2.1.3, 1.1.1.70
   H2O + NAD + 3-Oxo-2-methylpropanoate ⇌ 2 H+ + NADH + Methylmalonate  (cytosol)
   Genes: QQR15551_1

13. Imidazole acetaldehyde:NAD+ oxidoreductase (rxn02853_c0), EC 1.2.1.3, 1.1.1.70
   H2O + NAD + Imidazole acetaldehyde ⇌ 2 H+ + NADH + 4-Imidazoleacetate  (cytosol)
   Genes: QQR15551_1

14. 3alpha,7alpha-Dihydroxy-5beta-cholestan-26-al:NAD+ oxidoreductase (rxn03106_c0), EC 1.2.1.3, 1.1.1.70
   H2O + NAD + 3alpha,7alpha-Dihydroxy-5beta-cholestan-26-al ⇌ 2 H+ + NADH + 3alpha,7alpha-Dihydroxy-5beta-cholestanate  (cytosol)
   Genes: QQR15551_1

15. 3,4-Dihydroxymandelaldehyde:NAD+ oxidoreductase (rxn03335_c0), EC 1.2.1.3, 1.1.1.70
   H2O + NAD + 3,4-Dihydroxymandelaldehyde ⇌ 2 H+ + NADH + Dihydroxymandelic acid  (cytosol)
   Genes: QQR15551_1

16. 3-Methoxy-4-hydroxyphenylglycolaldehyde:NAD+ oxidoreductase (rxn03343_c0), EC 1.2.1.3, 1.1.1.70
   H2O + NAD + 3-Methoxy-4-hydroxyphenylglycolaldehyde ⇌ 2 H+ + NADH + Vanillylmandelic acid  (cytosol)
   Genes: QQR15551_1

17. 5-Hydroxyindoleacetaldehyde:NAD+ oxidoreductase (rxn03354_c0), EC 1.2.1.3, 1.1.1.70
   H2O + NAD + 5-Hydroxyindoleacetaldehyde ⇌ 2 H+ + NADH + 5-Hydroxyindoleacetate  (cytosol)
   Genes: QQR15551_1

18. N4-Acetylaminobutanal:NAD+ oxidoreductase (rxn03423_c0), EC 1.2.1.3, 1.1.1.70
   H2O + NAD + N4-Acetylaminobutanal ⇌ 2 H+ + NADH + 4-Acetamidobutanoate  (cytosol)
   Genes: QQR15551_1

19. Chloroacetaldehyde:NAD+ oxidoreductase (rxn03598_c0), EC 1.2.1.3, 1.1.1.70
   H2O + NAD + 2-Chloroethanal ⇌ 2 H+ + NADH + Chloroacetic acid  (cytosol)
   Genes: QQR15551_1

20. Aldehyde:NAD+ oxidoreductase (rxn04234_c0), EC 1.2.1.3, 1.1.1.70
   H2O + NAD + Perillaldehyde ⇌ 2 H+ + NADH + Perillic acid  (cytosol)
   Genes: QQR15551_1

21. 1-octanal dehydrogenase (NAD+) (rxn09975_c0), EC 1.2.1.3, 1.1.1.70
   H2O + NAD + octanal ⇌ 2 H+ + NADH + octanoate  (cytosol)
   Genes: QQR15551_1

22. fatty aldehyde dehydrogenase (rxn19124_c0), EC 1.2.1.3, 1.1.1.70
   H2O + NAD + 1-Octanal ⇌ 2 H+ + NADH + octanoate  (cytosol)
   Genes: QQR15551_1

23. 3-Butyn-1-al:NAD+ oxidoreductase (rxn33160_c0), EC 1.2.1.3, 1.1.1.70
   H2O + NAD + 3-Butyn-1-al ⇌ 2 H+ + NADH + 3-Butynoate  (cytosol)
   Genes: QQR15551_1